One subsystem of Path2Models BMID000000141474, a genome-scale metabolic model of Roseobacter denitrificans (strain ATCC 33942 / OCh 114): 17 reactions and 28 genes.
The model assigns no subsystems; reactions are grouped by the KEGG pathway of their KEGG reaction, so a group may be only a fragment of its pathway. Arrows are two-way because the pipeline did not curate directions.

- ATP + L-aspartate(1-) <=> 4-phosphonato-L-aspartic acid(2-) + ADP in the intracellular. ATP:L-aspartate 4-phosphotransferase (EC 2.7.2.4), encoded by RD1_2157 or MetaCyc_GJIZ_2037_MONOMER.
- H(+) + 4-phosphonato-L-aspartic acid(2-) + NADPH <=> L-aspartate 4-semialdehyde + NADP(+) + phosphate in the intracellular. L-Aspartate-4-semialdehyde:NADP+ oxidoreductase (phosphorylating) (EC 1.2.1.11), encoded by RD1_0306 or MetaCyc_GJIZ_290_MONOMER.
- H(+) + NADH(2-) + L-aspartate 4-semialdehyde <=> L-homoserine zwitterion + NAD(+) in the intracellular. L-Homoserine:NAD+ oxidoreductase (EC 1.1.1.3), encoded by RD1_2538.
- H(+) + L-aspartate 4-semialdehyde + NADPH <=> L-homoserine zwitterion + NADP(+) in the intracellular. L-homoserine:NADP+ oxidoreductase (EC 1.1.1.3), encoded by RD1_2538 or MetaCyc_GJIZ_2393_MONOMER.
- H(+) + NADPH + (S)-2,3-dihydrodipicolinate <=> (S)-2,3,4,5-tetrahydrodipicolinate(2-) + NADP(+) in the intracellular. 2,3,4,5-Tetrahydrodipicolinate:NADP+ oxidoreductase (EC 1.3.1.26), encoded by RD1_0650.
- H(+) + NADH(2-) + (S)-2,3-dihydrodipicolinate <=> (S)-2,3,4,5-tetrahydrodipicolinate(2-) + NAD(+) in the intracellular. 2,3,4,5-Tetrahydrodipicolinate:NAD+ oxidoreductase (EC 1.3.1.26), encoded by RD1_0650.
- H2O + L-saccharopine + NAD(+) <=> H(+) + NADH(2-) + 2-oxoglutarate + L-lysinium(1+) in the intracellular. N6-(L-1,3-Dicarboxypropyl)-L-lysine:NAD+ oxidoreductase (L-lysine-forming) (EC 1.5.1.7), encoded by RD1_0698 or MetaCyc_GJIZ_655_MONOMER.
- L-2-succinylamino-6-oxoheptanedioate(3-) + L-glutamate <=> N-(3-carboxylatopropionyl)-LL-2,6-diaminopimelate(2-) + 2-oxoglutarate in the intracellular. N-Succinyl-L-2,6-diaminoheptanedioate:2-oxoglutarate amino-transferase (EC 2.6.1.17), encoded by RD1_1676 or MetaCyc_GJIZ_1579_MONOMER.
- succinate(2-) + (2S,6S)-2,6-diaminopimelic acid dizwitterion <=> N-(3-carboxylatopropionyl)-LL-2,6-diaminopimelate(2-) + H2O in the intracellular. N-Succinyl-LL-2,6-diaminoheptanedioate amidohydrolase (EC 3.5.1.18), encoded by RD1_0090 or RD1_0185 or MetaCyc_GJIZ_85_MONOMER or MetaCyc_GJIZ_173_MONOMER.
- H(+) + meso-2,6-diaminopimelic acid dizwitterion <=> CO(2) + L-lysinium(1+) in the intracellular. meso-2,6-diaminoheptanedioate carboxy-lyase (L-lysine-forming) (EC 4.1.1.20), encoded by RD1_1595 or MetaCyc_GJIZ_1501_MONOMER.
- H2O + (S)-2,3,4,5-tetrahydrodipicolinate(2-) + succinyl-CoA(5-) <=> CoA + L-2-succinylamino-6-oxoheptanedioate(3-) in the intracellular. Succinyl-CoA:2,3,4,5-tetrahydropyridine-2,6-dicarboxylate N-succinyltransferase (EC 2.3.1.117), encoded by RD1_0189.
- H(+) + H2O + (S)-2,3,4,5-tetrahydrodipicolinate(2-) <=> (S)-2-amino-6-oxopimelate in the intracellular. R04336 (EC 3.5.99.-), no gene assigned.
- pyruvate + L-aspartate 4-semialdehyde <=> H(+) + H2O + (4S)-4-hydroxy-2,3,4,5-tetrahydro-(2S)-dipicolinate in the intracellular. L-aspartate-4-semialdehyde hydro-lyase [adding pyruvate and cyclizing; (2S,4S)-4-hydroxy-2,3,4,5-tetrahydrodipicolinate-forming] (EC 4.3.3.-, 4.3.3.7), encoded by RD1_0744 or RD1_0972 or MetaCyc_GJIZ_911_MONOMER.
- H(+) + UDP-N-acetylmuramoyl-L-alanyl-D-glutamyl-6-carboxy-L-lysyl-D-alanyl-D-alanine + ADP + phosphate <=> UDP-N-acetylmuramoyl-L-alanyl-D-gamma-glutamyl-meso-2,6-diaminoheptanedioate(4-) + ATP + D-alanyl-D-alanine in the intracellular. UDP-N-acetylmuramoyl-L-alanyl-D-glutamyl-meso-2,6-diaminoheptanedioate:D-alanyl-D-alanine ligase(ADP-forming) (EC 6.3.2.10, 6.3.2.15), encoded by RD1_3364 or MetaCyc_GJIZ_3169_MONOMER.
- H(+) + UDP-N-acetylmuramoyl-L-alanyl-D-gamma-glutamyl-meso-2,6-diaminoheptanedioate(4-) + ADP + phosphate <=> ATP + meso-2,6-diaminopimelic acid dizwitterion + UDP-N-acetylmuramoyl-L-alanyl-D-glutamate(4-) in the intracellular. UDP-N-acetylmuramoyl-L-alanyl-D-glutamate:(L)-meso-2,6-diaminoheptanedioate gamma-ligase (ADP-forming) (EC 6.3.2.13), encoded by RD1_3365 or MetaCyc_GJIZ_3170_MONOMER.
- (2S,6S)-2,6-diaminopimelic acid dizwitterion <=> meso-2,6-diaminopimelic acid dizwitterion in the intracellular. LL-2,6-Diaminoheptanedioate 2-epimerase (EC 5.1.1.7), encoded by RD1_0813 or MetaCyc_GJIZ_762_MONOMER.
- H2O + but-1-ene-1,2,4-tricarboxylate <=> (2R)-homocitrate in the intracellular. 2-Hydroxybutane-1,2,4-tricarboxylate hydro-lyase (EC 4.2.1.114, 4.2.1.36, 4.2.1.79), encoded by RD1_2555.

Genes: RD1_2157, MetaCyc_GJIZ_2037_MONOMER, RD1_0306, MetaCyc_GJIZ_290_MONOMER, RD1_2538, MetaCyc_GJIZ_2393_MONOMER, RD1_3364, MetaCyc_GJIZ_3169_MONOMER, RD1_0744, RD1_0972, MetaCyc_GJIZ_911_MONOMER, RD1_0650, RD1_0189, RD1_1676, MetaCyc_GJIZ_1579_MONOMER, RD1_0090, RD1_0185, MetaCyc_GJIZ_85_MONOMER, MetaCyc_GJIZ_173_MONOMER, RD1_0813, MetaCyc_GJIZ_762_MONOMER, RD1_1595, MetaCyc_GJIZ_1501_MONOMER, RD1_0698, MetaCyc_GJIZ_655_MONOMER, RD1_3365, MetaCyc_GJIZ_3170_MONOMER, RD1_2555

Subsystem: Lysine biosynthesis